A KEGG organism pathway
Organism: Sinorhizobium meliloti SM11 (Prokaryotes > Bacteria > Alphaproteobacteria > Sinorhizobium)
Derived from the reference map by orthology, which does not show that the pathway is active here.

## Reactions
L-Tyrosine <=> 3-(4-Hydroxyphenyl)pyruvate. L-Tyrosine + 2-Oxoglutarate <=> 3-(4-Hydroxyphenyl)pyruvate + L-Glutamate (R00734, EC 2.6.1.1, 2.6.1.57, 2.6.1.9). Catalysed by aspartate aminotransferase: aatA (SM11_chr0855), aatB (SM11_chr3414); histidinol-phosphate aminotransferase: hisC4 (SM11_chr0713), hisC1 (SM11_chr2824), hisC2 (SM11_chr3396), hisC3 (SM11_pC1575); aromatic-amino-acid transaminase: tatA (SM11_chr3783).
Prephenate => 3-(4-Hydroxyphenyl)pyruvate. Prephenate + NAD+ <=> 3-(4-Hydroxyphenyl)pyruvate + CO2 + NADH + H+ (R01728, EC 1.3.1.12). Catalysed by cyclohexadieny/prephenate dehydrogenase: tyrC (SM11_chr2823).

The pathway described above: Novobiocin biosynthesis - Sinorhizobium meliloti SM11
KEGG pathway smx00401
Class: Metabolism > Biosynthesis of other secondary metabolites
